# Biosynthesis of cofactors - Pseudomonas versuta (part 2 of 2)
KEGG pathway ppsy01240
Organism: Pseudomonas versuta (Prokaryotes > Bacteria > other Gammaproteobacteria > Pseudomonas)
Derived from the reference map by orthology, which does not show that the pathway is active here.

Lipoic acid biosynthesis, plants and bacteria, octanoyl-ACP => dihydrolipoyl-E2/H (module M00881, complete in this genome)
2) [Lipoyl-carrier protein E2]-N6-octanoyl-L-lysine => Enzyme N6-(dihydrolipoyl)lysine. [Lipoyl-carrier protein E2]-N6-octanoyl-L-lysine + [Fe-S] cluster scaffold protein carrying a [4Fe-4S]2+ cluster + 2 S-Adenosyl-L-methionine + 2 Reduced [2Fe-2S] ferredoxin + 8 H+ <=> Enzyme N6-(dihydrolipoyl)lysine + [Fe-S] cluster scaffold protein + 2 Hydrogen sulfide + 4 Fe2+ + 2 L-Methionine + 2 5'-Deoxyadenosine + 2 Oxidized [2Fe-2S] ferredoxin (R12423, EC 2.8.1.8). Catalysed by lipoyl synthase: AOC04_23165.
3) From the substrate of step 1: Octanoyl-[acp] => [Glycine cleavage system H]-N6-octanoyl-L-lysine. Octanoyl-[acp] + Glycine cleavage system H <=> [Glycine cleavage system H]-N6-octanoyl-L-lysine + Acyl-carrier protein (R12428, EC 2.3.1.181). Catalysed by lipoyl(octanoyl) transferase: AOC04_23160.
4) [Glycine cleavage system H]-N6-octanoyl-L-lysine => Dihydrolipoylprotein. [Glycine cleavage system H]-N6-octanoyl-L-lysine + [Fe-S] cluster scaffold protein carrying a [4Fe-4S]2+ cluster + 2 S-Adenosyl-L-methionine + 2 Reduced [2Fe-2S] ferredoxin + 8 H+ <=> Dihydrolipoylprotein + [Fe-S] cluster scaffold protein + 2 Hydrogen sulfide + 4 Fe2+ + 2 L-Methionine + 2 5'-Deoxyadenosine + 2 Oxidized [2Fe-2S] ferredoxin (R12424, EC 2.8.1.8). Catalysed by lipoyl synthase: AOC04_23165.

Glutathione biosynthesis, glutamate => glutathione (module M00118, complete in this genome)
1) L-Glutamate => gamma-L-Glutamyl-L-cysteine. ATP + L-Glutamate + L-Cysteine <=> ADP + Orthophosphate + gamma-L-Glutamyl-L-cysteine (R00894, EC 6.3.2.2). Catalysed by glutamate---cysteine ligase: AOC04_18925.
2) gamma-L-Glutamyl-L-cysteine => Glutathione. ATP + gamma-L-Glutamyl-L-cysteine + Glycine <=> ADP + Orthophosphate + Glutathione (R00497, EC 6.3.2.3). Catalysed by glutathione synthase: AOC04_21665.

Cobalamin biosynthesis, anaerobic, uroporphyrinogen III => sirohydrochlorin => cobyrinate a,c-diamide (module M00924, partly present)
1) Uroporphyrinogen III => Precorrin 2. Reaction R03194 (AOC04_04725, AOC04_19600), as in step 6 of module M00846.
2) Precorrin 2 => Sirohydrochlorin. Reaction R03947 (AOC04_04725), as in step 7 of module M00846.
3) Sirohydrochlorin => Cobalt-sirohydrochlorin. Reaction R05807. No gene is listed for this step.
4) Cobalt-sirohydrochlorin => Cobalt-factor III. Cobalt-sirohydrochlorin + S-Adenosyl-L-methionine <=> Cobalt-factor III + S-Adenosyl-L-homocysteine (R05808, EC 2.1.1.151). Catalysed by precorrin-2/cobalt-factor-2 C20-methyltransferase: AOC04_17720.
5) Cobalt-factor III => Cobalt-precorrin 4. S-Adenosyl-L-methionine + Cobalt-factor III + Reduced acceptor <=> S-Adenosyl-L-homocysteine + Cobalt-precorrin 4 + Acceptor (R11580, EC 2.1.1.272). Catalysed by cobalt-precorrin 5A hydrolase / cobalt-factor III methyltransferase / precorrin-3B C17-methyltransferase: AOC04_17715.
6) Cobalt-precorrin 4 => Cobalt-precorrin 5A. Cobalt-precorrin 4 + S-Adenosyl-L-methionine <=> Cobalt-precorrin 5A + S-Adenosyl-L-homocysteine (R05810, EC 2.1.1.271). Catalysed by precorrin-4/cobalt-precorrin-4 C11-methyltransferase: AOC04_08105.
7) Cobalt-precorrin 5A => Cobalt-precorrin 5B. Cobalt-precorrin 5A + H2O <=> Cobalt-precorrin 5B + Acetaldehyde (R07772, EC 3.7.1.12). Catalysed by cobalt-precorrin 5A hydrolase: AOC04_08110; cobalt-precorrin 5A hydrolase / cobalt-factor III methyltransferase / precorrin-3B C17-methyltransferase: AOC04_17715.
8) Cobalt-precorrin 5B => Cobalt-precorrin 6. Cobalt-precorrin 5B + S-Adenosyl-L-methionine <=> Cobalt-precorrin 6 + S-Adenosyl-L-homocysteine (R07773, EC 2.1.1.195). Catalysed by cobalt-precorrin-5B (C1)-methyltransferase: AOC04_17740.
9) Cobalt-precorrin 6 => Cobalt-dihydro-precorrin 6. Cobalt-precorrin 6 + NADH + H+ <=> Cobalt-dihydro-precorrin 6 + NAD+ (R05812, EC 1.3.1.106). Catalysed by precorrin-6A/cobalt-precorrin-6A reductase: AOC04_17745.
10) Cobalt-dihydro-precorrin 6 => Cobalt-precorrin 7. Cobalt-dihydro-precorrin 6 + S-Adenosyl-L-methionine <=> Cobalt-precorrin 7 + S-Adenosyl-L-homocysteine + CO2 (R07774, EC 2.1.1.196). Catalysed by precorrin-6B C5,15-methyltransferase / cobalt-precorrin-6B C5,C15-methyltransferase: AOC04_17735.
11) Cobalt-precorrin 7 => Cobalt-precorrin 8. Cobalt-precorrin 7 + S-Adenosyl-L-methionine <=> Cobalt-precorrin 8 + S-Adenosyl-L-homocysteine (R07775, EC 2.1.1.289). Catalysed by precorrin-6B C5,15-methyltransferase / cobalt-precorrin-6B C5,C15-methyltransferase: AOC04_17735.
12) Cobalt-precorrin 8 <=> Cobyrinate (R05814, EC 5.4.99.60). Catalysed by precorrin-8X/cobalt-precorrin-8 methylmutase: AOC04_17725.
13) Cobyrinate => Cob(II)yrinate a,c diamide. Cobyrinate + 2 L-Glutamine + 2 ATP + 2 H2O <=> Cob(II)yrinate a,c diamide + 2 L-Glutamate + 2 ADP + 2 Orthophosphate (R05815, EC 6.3.5.11). Catalysed by cobyrinic acid a,c-diamide synthase: AOC04_02660.

Cobalamin biosynthesis, aerobic, uroporphyrinogen III => precorrin 2 => cobyrinate a,c-diamide (module M00925, partly present)
1) Uroporphyrinogen III => Precorrin 2. Reaction R03194 (AOC04_04725, AOC04_19600), as in step 6 of module M00846.
2) Precorrin 2 => Precorrin 3A. S-Adenosyl-L-methionine + Precorrin 2 <=> S-Adenosyl-L-homocysteine + Precorrin 3A + H+ (R03948, EC 2.1.1.130). Catalysed by precorrin-2/cobalt-factor-2 C20-methyltransferase: AOC04_17720.
3) Precorrin 3A => Precorrin 3B. Precorrin 3A + Oxygen + NADH + H+ <=> Precorrin 3B + NAD+ + H2O (R05217, EC 1.14.13.83). Catalysed by precorrin-3B synthase: AOC04_17730.
4) Precorrin 3B => Precorrin 4. S-Adenosyl-L-methionine + Precorrin 3B <=> S-Adenosyl-L-homocysteine + Precorrin 4 (R05180, EC 2.1.1.131). Catalysed by cobalt-precorrin 5A hydrolase / cobalt-factor III methyltransferase / precorrin-3B C17-methyltransferase: AOC04_17715.
5) Precorrin 4 => Precorrin 5. S-Adenosyl-L-methionine + Precorrin 4 <=> S-Adenosyl-L-homocysteine + Precorrin 5 (R05181, EC 2.1.1.133). Catalysed by precorrin-4/cobalt-precorrin-4 C11-methyltransferase: AOC04_08105.
6) Precorrin 5 => Precorrin 6X. Precorrin 6X + Acetate + S-Adenosyl-L-homocysteine <=> Precorrin 5 + S-Adenosyl-L-methionine + H2O (R05219, EC 2.1.1.152). Catalysed by precorrin-6A synthase: AOC04_08450.
7) Precorrin 6X => Precorrin 6Y. Precorrin 6Y + NADP+ <=> Precorrin 6X + NADPH + H+ (R05150, EC 1.3.1.54). Catalysed by precorrin-6A/cobalt-precorrin-6A reductase: AOC04_17745.
8) Precorrin 6Y => Precorrin 8X. 2 S-Adenosyl-L-methionine + Precorrin 6Y <=> 2 S-Adenosyl-L-homocysteine + Precorrin 8X + CO2 (R05149, EC 2.1.1.132). Catalysed by precorrin-6B C5,15-methyltransferase / cobalt-precorrin-6B C5,C15-methyltransferase: AOC04_17735.
9) Precorrin 8X <=> Hydrogenobyrinate (R05177, EC 5.4.99.61). Catalysed by precorrin-8X/cobalt-precorrin-8 methylmutase: AOC04_17725.
10) Hydrogenobyrinate => Hydrogenobyrinate a,c diamide. Hydrogenobyrinate + 2 L-Glutamine + 2 ATP + 2 H2O <=> Hydrogenobyrinate a,c diamide + 2 Orthophosphate + 2 L-Glutamate + 2 ADP (R05224, EC 6.3.5.9). Catalysed by cobyrinic acid a,c-diamide synthase: AOC04_02660.
11) Hydrogenobyrinate a,c diamide => Cob(II)yrinate a,c diamide. Hydrogenobyrinate a,c diamide + Cobalt ion + ATP + H2O <=> Cob(II)yrinate a,c diamide + Orthophosphate + ADP + H+ (R05227, EC 6.6.1.2). Catalysed by cobaltochelatase CobN: AOC04_08465.

Tetrahydrofolate biosynthesis, mediated by ribA and trpF, GTP => THF (module M00840, partly present)
1) GTP => 2,5-Diamino-6-(5-phospho-D-ribosylamino)pyrimidin-4(3H)-one. Reaction R00425 (AOC04_22915, AOC04_22895), as in step 1 of module M00125.
2) 2,5-Diamino-6-(5-phospho-D-ribosylamino)pyrimidin-4(3H)-one => Dihydroneopterin phosphate. Reaction R11072. No gene is listed for this step.
3) Dihydroneopterin phosphate => 7,8-Dihydroneopterin. Reaction R04621. No gene is listed for this step.
4) 7,8-Dihydroneopterin => 6-(Hydroxymethyl)-7,8-dihydropterin. 7,8-Dihydroneopterin <=> Glycolaldehyde + 6-(Hydroxymethyl)-7,8-dihydropterin (R03504, EC 4.1.2.25). Catalysed by 7,8-dihydroneopterin aldolase/epimerase/oxygenase: AOC04_22325.
5) 6-(Hydroxymethyl)-7,8-dihydropterin => 6-Hydroxymethyl-7,8-dihydropterin diphosphate. ATP + 6-(Hydroxymethyl)-7,8-dihydropterin <=> AMP + 6-Hydroxymethyl-7,8-dihydropterin diphosphate (R03503, EC 2.7.6.3). Catalysed by 2-amino-4-hydroxy-6-hydroxymethyldihydropteridine diphosphokinase: AOC04_16705, AOC04_22330.
6) From the product of step 4: 6-(Hydroxymethyl)-7,8-dihydropterin => Dihydropteroate. 6-(Hydroxymethyl)-7,8-dihydropterin + 4-Aminobenzoate <=> Dihydropteroate + H2O (R03066, EC 2.5.1.15). Catalysed by dihydropteroate synthase: folP (AOC04_16810).
7) From the product of step 5: 6-Hydroxymethyl-7,8-dihydropterin diphosphate => Dihydropteroate. 6-Hydroxymethyl-7,8-dihydropterin diphosphate + 4-Aminobenzoate <=> Diphosphate + Dihydropteroate (R03067, EC 2.5.1.15). Catalysed by dihydropteroate synthase: folP.
8) Dihydropteroate => Dihydrofolate. ATP + Dihydropteroate + L-Glutamate <=> ADP + Orthophosphate + Dihydrofolate (R02237, EC 6.3.2.12, 6.3.2.17). Catalysed by dihydrofolate synthase / folylpolyglutamate synthase: AOC04_10035.
9) Dihydrofolate <=> Tetrahydrofolate. Tetrahydrofolate + NAD+ <=> Dihydrofolate + NADH + H+ (R00936, EC 1.5.1.3). Catalysed by dihydrofolate reductase: AOC04_21425. Alternatively: Tetrahydrofolate + NADP+ <=> Dihydrofolate + NADPH + H+ (R00939, EC 1.5.1.3). Catalysed by dihydrofolate reductase: AOC04_21425.

Thiamine biosynthesis, prokaryotes, AIR (+ DXP/glycine) => TMP/TPP (module M00895, partly present)
1) Sulfur-carrier protein => Adenylyl-[sulfur-carrier protein]. Reaction R07459. No gene is listed for this step.
2) Adenylyl-[sulfur-carrier protein] => Thiocarboxy-[sulfur-carrier protein]. [Enzyme]-S-sulfanylcysteine + Adenylyl-[sulfur-carrier protein] + Reduced acceptor <=> AMP + Thiocarboxy-[sulfur-carrier protein] + [Enzyme]-cysteine + Acceptor (R07461, EC 2.8.1.4). Catalysed by tRNA uracil 4-sulfurtransferase: AOC04_18975.
3) New starting compound: Glycine => Iminoglycine. Glycine + Oxygen <=> Iminoglycine + Hydrogen peroxide (R07463, EC 1.4.3.19). Catalysed by glycine oxidase: AOC04_00475.
4) 1-Deoxy-D-xylulose 5-phosphate + Iminoglycine + Thiocarboxy-[sulfur-carrier protein] => 2-[(2R,5Z)-2-Carboxy-4-methylthiazol-5(2H)-ylidene]ethyl phosphate. 1-Deoxy-D-xylulose 5-phosphate + Iminoglycine + Thiocarboxy-[sulfur-carrier protein] <=> 2-[(2R,5Z)-2-Carboxy-4-methylthiazol-5(2H)-ylidene]ethyl phosphate + Sulfur-carrier protein + 2 H2O (R10247, EC 2.8.1.10). Catalysed by thiazole synthase: AOC04_21560.
5) 2-[(2R,5Z)-2-Carboxy-4-methylthiazol-5(2H)-ylidene]ethyl phosphate => 2-(2-Carboxy-4-methylthiazol-5-yl)ethyl phosphate. Reaction R09977. No gene is listed for this step.
6) New starting compound: Aminoimidazole ribotide => 4-Amino-2-methyl-5-(phosphooxymethyl)pyrimidine. Aminoimidazole ribotide + S-Adenosyl-L-methionine <=> 4-Amino-2-methyl-5-(phosphooxymethyl)pyrimidine + 5'-Deoxyadenosine + L-Methionine + Formate + CO (R03472, EC 4.1.99.17). Catalysed by phosphomethylpyrimidine synthase: AOC04_18235.
7) 4-Amino-2-methyl-5-(phosphooxymethyl)pyrimidine => 4-Amino-5-hydroxymethyl-2-methylpyrimidine diphosphate. ATP + 4-Amino-2-methyl-5-(phosphooxymethyl)pyrimidine <=> ADP + 4-Amino-5-hydroxymethyl-2-methylpyrimidine diphosphate (R04509, EC 2.7.4.7). Catalysed by hydroxymethylpyrimidine/phosphomethylpyrimidine kinase: AOC04_00065.
8) 4-Amino-5-hydroxymethyl-2-methylpyrimidine diphosphate + 2-(2-Carboxy-4-methylthiazol-5-yl)ethyl phosphate => Thiamin monophosphate. 4-Amino-5-hydroxymethyl-2-methylpyrimidine diphosphate + 2-(2-Carboxy-4-methylthiazol-5-yl)ethyl phosphate <=> Thiamin monophosphate + Diphosphate + CO2 (R10712, EC 2.5.1.3). Catalysed by thiamine-phosphate pyrophosphorylase: AOC04_00060.
9) Thiamin monophosphate => Thiamin diphosphate. ATP + Thiamin monophosphate <=> ADP + Thiamin diphosphate (R00617, EC 2.7.4.16). Catalysed by thiamine-monophosphate kinase: AOC04_22910.

De novo pyrimidine biosynthesis, glutamine (+ PRPP) => UMP (module M00051, partly present)
1) L-Glutamine => Carbamoyl phosphate. 2 ATP + L-Glutamine + HCO3- + H2O <=> 2 ADP + Orthophosphate + L-Glutamate + Carbamoyl phosphate (R00575, EC 6.3.5.5). Catalysed by carbamoyl-phosphate synthase large subunit: carB (AOC04_16835); carbamoyl-phosphate synthase small subunit: AOC04_16840.
2) Carbamoyl phosphate => N-Carbamoyl-L-aspartate. Carbamoyl phosphate + L-Aspartate <=> Orthophosphate + N-Carbamoyl-L-aspartate (R01397, EC 2.1.3.2). Catalysed by aspartate carbamoyltransferase catalytic subunit: pyrB (AOC04_21640).
3) N-Carbamoyl-L-aspartate => (S)-Dihydroorotate. (S)-Dihydroorotate + H2O <=> N-Carbamoyl-L-aspartate (R01993, EC 3.5.2.3). Catalysed by dihydroorotase: AOC04_01795, AOC04_21635.
4) (S)-Dihydroorotate => Orotate. (S)-Dihydroorotate + Quinone <=> Orotate + Hydroquinone (R01868, EC 1.3.5.2). Catalysed by dihydroorotate dehydrogenase: AOC04_14005.
5) Orotate + 5-Phospho-alpha-D-ribose 1-diphosphate => Orotidine 5'-phosphate. Orotidine 5'-phosphate + Diphosphate <=> Orotate + 5-Phospho-alpha-D-ribose 1-diphosphate (R01870, EC 2.4.2.10). Catalysed by orotate phosphoribosyltransferase: pyrE (AOC04_20675).
6) Orotidine 5'-phosphate => UMP. Orotidine 5'-phosphate <=> UMP + CO2 (R00965, EC 4.1.1.23). Catalysed by orotidine-5'-phosphate decarboxylase: AOC04_04940.

Pantothenate biosynthesis, valine/L-aspartate => pantothenate (module M00119, partly present)
1) L-Valine <=> 3-Methyl-2-oxobutanoic acid. L-Valine + 2-Oxoglutarate <=> 3-Methyl-2-oxobutanoic acid + L-Glutamate (R01214, EC 2.6.1.42). Catalysed by branched-chain amino acid aminotransferase: AOC04_18365.
2) 3-Methyl-2-oxobutanoic acid => 2-Dehydropantoate. 5,10-Methylenetetrahydrofolate + 3-Methyl-2-oxobutanoic acid + H2O <=> Tetrahydrofolate + 2-Dehydropantoate (R01226, EC 2.1.2.11). Catalysed by 3-methyl-2-oxobutanoate hydroxymethyltransferase: panB (AOC04_16710).
3) 2-Dehydropantoate => (R)-Pantoate. (R)-Pantoate + NADP+ <=> 2-Dehydropantoate + NADPH + H+ (R02472, EC 1.1.1.169). Catalysed by 2-dehydropantoate 2-reductase: AOC04_13975.
4) New starting compound: L-Aspartate => beta-Alanine. L-Aspartate <=> beta-Alanine + CO2 (R00489, EC 4.1.1.11). Catalysed by tyrosine decarboxylase / aspartate 1-decarboxylase: AOC04_17040.
5) (R)-Pantoate + beta-Alanine => Pantothenate. ATP + (R)-Pantoate + beta-Alanine <=> AMP + Diphosphate + Pantothenate (R02473, EC 6.3.2.1). Catalysed by pantoate--beta-alanine ligase: AOC04_16715.

C1-unit interconversion, prokaryotes (module M00140, partly present)
1) Tetrahydrofolate => 5,10-Methylenetetrahydrofolate. 5,10-Methylenetetrahydrofolate + Glycine + H2O <=> Tetrahydrofolate + L-Serine (R00945, EC 2.1.2.1). Catalysed by glycine hydroxymethyltransferase: glyA (AOC04_00310), glyA (AOC04_22060).
2) 5,10-Methylenetetrahydrofolate <=> 5,10-Methenyltetrahydrofolate. 5,10-Methylenetetrahydrofolate + NADP+ <=> 5,10-Methenyltetrahydrofolate + NADPH (R01220, EC 1.5.1.5). Catalysed by methylenetetrahydrofolate dehydrogenase (NADP+) / methenyltetrahydrofolate cyclohydrolase: AOC04_13750.
3) 5,10-Methenyltetrahydrofolate <=> 10-Formyltetrahydrofolate. 5,10-Methenyltetrahydrofolate + H2O <=> 10-Formyltetrahydrofolate + H+ (R01655, EC 3.5.4.9). Catalysed by methylenetetrahydrofolate dehydrogenase (NADP+) / methenyltetrahydrofolate cyclohydrolase: AOC04_13750.
4) 10-Formyltetrahydrofolate => Tetrahydrofolate. Reaction R00943. No gene is listed for this step.

Further reactions
  1,4-Dihydroxy-2-naphthoyl-CoA => 1,4-Dihydroxy-2-naphthoate. 1,4-Dihydroxy-2-naphthoyl-CoA + H2O <=> 1,4-Dihydroxy-2-naphthoate + CoA (R07262, EC 3.1.2.28). Catalysed by 1,4-dihydroxy-2-naphthoyl-CoA hydrolase: AOC04_13215.
  Demethylmenaquinol => Menaquinol. Demethylmenaquinol + S-Adenosyl-L-methionine <=> Menaquinol + S-Adenosyl-L-homocysteine (R09736, EC 2.1.1.163). Catalysed by demethylmenaquinone methyltransferase / 2-methoxy-6-polyprenyl-1,4-benzoquinol methylase: ubiE.
  Coproporphyrin III => Fe-coproporphyrin III. Fe-coproporphyrin III + 2 H+ <=> Coproporphyrin III + Fe2+ (R11329, EC 4.99.1.9). Catalysed by protoporphyrin/coproporphyrin ferrochelatase: AOC04_16265.
  D-Glucose 1-phosphate => UDP-glucose. UTP + D-Glucose 1-phosphate <=> Diphosphate + UDP-glucose (R00289, EC 2.7.7.9). Catalysed by UTP--glucose-1-phosphate uridylyltransferase: AOC04_09100.
  UDP-glucose => UDP-glucuronate. UDP-glucose + H2O + 2 NAD+ <=> UDP-glucuronate + 2 NADH + 2 H+ (R00286, EC 1.1.1.22). Catalysed by UDPglucose 6-dehydrogenase: AOC04_08540.
  L-Gulonate => L-Gulono-1,4-lactone. L-Gulono-1,4-lactone + H2O <=> L-Gulonate (R02933, EC 3.1.1.17). Catalysed by gluconolactonase: AOC04_06955.
  L-Tyrosine => Tyramine. L-Tyrosine <=> Tyramine + CO2 (R00736, EC 4.1.1.25). Catalysed by tyrosine decarboxylase / aspartate 1-decarboxylase: AOC04_17040.
  3-Aminopropanal => beta-Alanine. 3-Aminopropanal + NAD+ + H2O <=> beta-Alanine + NADH + H+ (R00904, EC 1.2.1.3). Catalysed by aldehyde dehydrogenase (NAD+): AOC04_08350.
  8-Amino-7-(carboxyamino)nonanoate => Dethiobiotin. 8-Amino-7-(carboxyamino)nonanoate + ATP <=> Dethiobiotin + ADP + Orthophosphate (R12934, EC 6.3.3.3). Catalysed by dethiobiotin synthetase: AOC04_22215.
  Chorismate => 4-Amino-4-deoxychorismate. Chorismate + L-Glutamine <=> 4-Amino-4-deoxychorismate + L-Glutamate (R01716, EC 2.6.1.85). Catalysed by para-aminobenzoate synthetase component I: pabB (AOC04_02815).
  4-Amino-4-deoxychorismate => 4-Aminobenzoate. 4-Amino-4-deoxychorismate <=> 4-Aminobenzoate + Pyruvate (R05553, EC 4.1.3.38). Catalysed by 4-amino-4-deoxychorismate lyase: AOC04_03150.
  Phylloquinone => Phylloquinol. Phylloquinone + NADH + H+ <=> Phylloquinol + NAD+ (R03816, EC 1.6.5.2). Catalysed by NAD(P)H dehydrogenase (quinone): AOC04_15885; NAD(P)H dehydrogenase (quinone): AOC04_02535.
  Heme => Heme O. Heme + H2O + trans,trans-Farnesyl diphosphate <=> Heme O + Diphosphate (R07411, EC 2.5.1.141). Catalysed by heme o synthase: AOC04_01135, AOC04_20865.
  Heme O => Heme A. Heme O + H2O + 2 Acceptor <=> Heme A + 2 Reduced acceptor (R07412, EC 1.17.99.9). Catalysed by heme a synthase: AOC04_20860.
  GTP => 7,8-Dihydroneopterin 3'-triphosphate. GTP + H2O <=> 7,8-Dihydroneopterin 3'-triphosphate + Formate (R00424, EC 3.5.4.16). Catalysed by GTP cyclohydrolase IA: AOC04_09295, AOC04_12330, AOC04_15965; GTP cyclohydrolase IB: AOC04_20065.
  7,8-Dihydroneopterin 3'-triphosphate => 6-Pyruvoyltetrahydropterin. 7,8-Dihydroneopterin 3'-triphosphate <=> 6-Pyruvoyltetrahydropterin + Triphosphate (R04286, EC 4.2.3.12). Catalysed by 6-pyruvoyltetrahydropterin/6-carboxytetrahydropterin synthase: AOC04_13290.
  4-Methyl-5-(2-phosphooxyethyl)thiazole + 4-Amino-5-hydroxymethyl-2-methylpyrimidine diphosphate => Thiamin monophosphate. 4-Amino-5-hydroxymethyl-2-methylpyrimidine diphosphate + 4-Methyl-5-(2-phosphooxyethyl)thiazole <=> Diphosphate + Thiamin monophosphate (R03223, EC 2.5.1.3). Catalysed by thiamine-phosphate pyrophosphorylase: AOC04_00060.
  Menaquinone => Menaquinol. Menaquinone + H+ + NADH <=> Menaquinol + NAD+ (R02964, EC 1.6.5.2). Catalysed by NAD(P)H dehydrogenase (quinone): AOC04_15885; NAD(P)H dehydrogenase (quinone): AOC04_02535.
  NAD+ => NADP+. ATP + NAD+ <=> ADP + NADP+ (R00104, EC 2.7.1.23). Catalysed by NAD+ kinase: ppnK (AOC04_07040).
  Dihydrofolate <=> Folate. Dihydrofolate + NAD+ <=> Folate + NADH + H+ (R02235, EC 1.5.1.3). Catalysed by dihydrofolate reductase: AOC04_21425.
  Folate => Tetrahydrofolate. Tetrahydrofolate + 2 NAD+ <=> Folate + 2 NADH + 2 H+ (R00937, EC 1.5.1.3). Catalysed by dihydrofolate reductase: AOC04_21425.
  Tetrahydrofolate <=> THF-L-glutamate. ATP + Tetrahydrofolate + L-Glutamate <=> ADP + Orthophosphate + THF-L-glutamate (R00942, EC 6.3.2.17). Catalysed by dihydrofolate synthase / folylpolyglutamate synthase: AOC04_10035.
  Folate => Tetrahydrofolate. Tetrahydrofolate + 2 NADP+ <=> Folate + 2 NADPH + 2 H+ (R00940, EC 1.5.1.3). Catalysed by dihydrofolate reductase: AOC04_21425.
  Dihydrofolate <=> Folate. Dihydrofolate + NADP+ <=> Folate + NADPH + H+ (R02236, EC 1.5.1.3). Catalysed by dihydrofolate reductase: AOC04_21425.
  4-Amino-5-hydroxymethyl-2-methylpyrimidine => 4-Amino-2-methyl-5-(phosphooxymethyl)pyrimidine. ATP + 4-Amino-5-hydroxymethyl-2-methylpyrimidine <=> ADP + 4-Amino-2-methyl-5-(phosphooxymethyl)pyrimidine (R03471, EC 2.7.1.49). Catalysed by hydroxymethylpyrimidine/phosphomethylpyrimidine kinase: AOC04_00065.
  Enzyme N6-(dihydrolipoyl)lysine <=> Enzyme N6-(lipoyl)lysine. Enzyme N6-(dihydrolipoyl)lysine + NAD+ <=> Enzyme N6-(lipoyl)lysine + NADH + H+ (R07618, EC 1.8.1.4). Catalysed by dihydrolipoyl dehydrogenase: AOC04_04470, AOC04_11820, AOC04_22970.
  Pyridoxal <=> Pyridoxal phosphate. ATP + Pyridoxal <=> ADP + Pyridoxal phosphate (R00174, EC 2.7.1.35). Catalysed by pyridoxine kinase: AOC04_20040.
  L-Methionine => S-Adenosyl-L-methionine. Orthophosphate + Diphosphate + S-Adenosyl-L-methionine <=> ATP + L-Methionine + H2O (R00177, EC 2.5.1.6). Catalysed by S-adenosylmethionine synthetase: AOC04_21830.
  Nicotinate => Nicotinate D-ribonucleotide. Nicotinate D-ribonucleotide + Diphosphate + ADP + Orthophosphate <=> Nicotinate + 5-Phospho-alpha-D-ribose 1-diphosphate + ATP + H2O + H+ (R01724, EC 6.3.4.21). Catalysed by nicotinate phosphoribosyltransferase: AOC04_17980.
  Cob(I)alamin => Cobamide coenzyme. ATP + Cob(I)alamin <=> Triphosphate + Cobamide coenzyme (R01492, EC 2.5.1.17). Catalysed by cob(I)alamin adenosyltransferase: AOC04_13985; cob(I)alamin adenosyltransferase: AOC04_02655.
  Pyridoxine <=> Pyridoxine phosphate. ATP + Pyridoxine <=> ADP + Pyridoxine phosphate (R01909, EC 2.7.1.35). Catalysed by pyridoxine kinase: AOC04_20040.
  3-(4-Hydroxyphenyl)pyruvate => Homogentisate. 3-(4-Hydroxyphenyl)pyruvate + Oxygen <=> Homogentisate + CO2 (R02521, EC 1.13.11.27). Catalysed by 4-hydroxyphenylpyruvate dioxygenase: AOC04_08630.
  L-Cysteine => [Enzyme]-S-sulfanylcysteine. [Enzyme]-cysteine + L-Cysteine <=> [Enzyme]-S-sulfanylcysteine + L-Alanine (R07460, EC 2.8.1.7). Catalysed by cysteine desulfurase: AOC04_01405, AOC04_13100, AOC04_13330.
  Reduced FMN => Dimethylbenzimidazole. Reduced FMN + Oxygen <=> Dimethylbenzimidazole + D-Erythrose 4-phosphate + H2O (R09083, EC 1.13.11.79). Catalysed by 5,6-dimethylbenzimidazole synthase: AOC04_02665.
  7,8-Dihydrobiopterin => Tetrahydrobiopterin. Tetrahydrobiopterin + NADP+ <=> 7,8-Dihydrobiopterin + NADPH + H+ (R11765, EC 1.5.1.3). Catalysed by dihydrofolate reductase: AOC04_21425.
  THF-polyglutamate <=> THF-polyglutamate. ATP + THF-polyglutamate(n) + L-Glutamate <=> ADP + Orthophosphate + THF-polyglutamate(n+1) (R04241, EC 6.3.2.17). Catalysed by dihydrofolate synthase / folylpolyglutamate synthase: AOC04_10035.

Modules complete in this genome
  Riboflavin biosynthesis, plants and bacteria, GTP => riboflavin/FMN/FAD (M00125)
  Adenine ribonucleotide biosynthesis, IMP => ADP,ATP (M00049)
  Pyrimidine ribonucleotide biosynthesis, UMP => UDP/UTP,CDP/CTP (M00052)
  NAD biosynthesis, aspartate => quinolinate => NAD (M00115)
  Ubiquinone biosynthesis, prokaryotes, chorismate (+ polyprenyl-PP) => ubiquinol (M00117)
  Glutathione biosynthesis, glutamate => glutathione (M00118)
  Coenzyme A biosynthesis, pantothenate => CoA (M00120)
  Heme biosynthesis, plants and bacteria, glutamate => heme (M00121)
  Cobalamin biosynthesis, cobyrinate a,c-diamide => cobalamin (M00122)
  Biotin biosynthesis, pimeloyl-ACP/CoA => biotin (M00123)
  Pyridoxal phosphate biosynthesis, erythrose-4P => pyridoxal-P (M00124)
  Pimeloyl-ACP biosynthesis, BioC-BioH pathway, malonyl-ACP => pimeloyl-ACP (M00572)
  Siroheme biosynthesis, glutamyl-tRNA => siroheme (M00846)
  Lipoic acid biosynthesis, plants and bacteria, octanoyl-ACP => dihydrolipoyl-E2/H (M00881)
  Molybdenum cofactor biosynthesis, GTP => molybdenum cofactor (M00880)
